Organism: Shewanella denitrificans (strain OS217 / ATCC BAA-1090 / DSM 15013)
Category: Metabolite Pathway / Metabolic
Propagated by homology from SMP0641396

Description:
Phospholipids are membrane components in E. coli. The major phospholipids of E. coli are phosphatidylethanolamine, phosphatidylglycerol, and cardiolipin. All phospholipids contain sn-glycerol-3-phosphate esterified with fatty acids at the sn-1 and sn-2 positions. The reaction starts from a glycerone phosphate (dihydroxyacetone phosphate) produced in glycolysis. The glycerone phosphate is transformed into an sn-glycerol 3-phosphate (glycerol 3 phosphate) by NADPH-driven glycerol-3-phosphate dehydrogenase. sn-Glycerol 3-phosphate is transformed to a 1-acyl-sn-glycerol 3-phosphate (lysophosphatidic acid). This can be achieved by an sn-glycerol-3-phosphate acyltransferase that interacts either with a long-chain acyl-CoA or with an acyl-[acp]. The 1-acyl-sn-glycerol 3-phosphate is transformed into a 1,2-diacyl-sn-glycerol 3-phosphate (phosphatidic acid) through a 1-acylglycerol-3-phosphate O-acyltransferase. This compound is then converted into a CPD-diacylglycerol through a CTP phosphatidate cytididyltransferase. CPD-diacylglycerol can be transformed either into an L-1-phosphatidylserine or an L-1-phosphatidylglycerol-phosphate through a phosphatidylserine synthase or a phosphatidylglycerophosphate synthase, respectively. The L-1-phosphatidylserine transforms into L-1-phosphatidylethanolamine through a phosphatidylserine decarboxylase. On the other hand, L-1-phosphatidylglycerol-phosphate gets transformed into an L-1-phosphatidyl-glycerol through a phosphatidylglycerophosphatase. These 2 products combine to produce a cardiolipin and an ethanolamine. The L-1 phosphatidyl-glycerol can also interact with cardiolipin synthase resulting in a glycerol and a cardiolipin.

Pathway: Cardiolipin Biosynthesis CL(14:0(3-OH)/16:1(9Z)/14:0(3-OH)/16:1(9Z)) (SMP0676905)